Metabolic pathways - Mesoplasma florum L1 (part 2 of 2)
KEGG pathway mfl01100
Organism: Mesoplasma florum L1 (Prokaryotes > Bacteria > Mycoplasmatota > Mesoplasma)
Derived from the reference map by orthology, which does not show that the pathway is active here.

Further reactions
  Guanosine 3',5'-bis(diphosphate) <=> GDP. Guanosine 3',5'-bis(diphosphate) + H2O <=> GDP + Diphosphate (R00336, EC 3.1.7.2). Catalysed by GTP diphosphokinase / guanosine-3',5'-bis(diphosphate) 3'-diphosphatase: Mfl278.
  GDP <=> GTP. GTP + Pyruvate <=> GDP + Phosphoenolpyruvate (R00430, EC 2.7.1.40). Catalysed by pyruvate kinase: Mfl175.
  Guanine <=> GMP. GMP + Diphosphate <=> Guanine + 5-Phospho-alpha-D-ribose 1-diphosphate (R01229, EC 2.4.2.8). Catalysed by hypoxanthine phosphoribosyltransferase: Mfl463.
  Xanthine <=> Xanthosine 5'-phosphate. Xanthosine 5'-phosphate + Diphosphate <=> Xanthine + 5-Phospho-alpha-D-ribose 1-diphosphate (R02142, EC 2.4.2.8). Catalysed by hypoxanthine phosphoribosyltransferase: Mfl463.
  Xanthosine <=> Xanthine. Xanthosine + Orthophosphate <=> Xanthine + alpha-D-Ribose 1-phosphate (R02297, EC 2.4.2.1). Catalysed by purine-nucleoside phosphorylase: Mfl665.
  dGTP <=> dGMP. dGTP + H2O <=> dGMP + Diphosphate (R01855, EC 3.6.1.-). Catalysed by XTP/dITP diphosphohydrolase: Mfl375.
  Deoxyguanosine <=> Guanine. Deoxyguanosine + Orthophosphate <=> Guanine + 2-Deoxy-D-ribose 1-phosphate (R01969, EC 2.4.2.1). Catalysed by purine-nucleoside phosphorylase: Mfl665.
  Dihydrofolate <=> Folate. Dihydrofolate + NAD+ <=> Folate + NADH + H+ (R02235, EC 1.5.1.3). Catalysed by dihydrofolate reductase: Mfl383.
  Folate <=> Tetrahydrofolate. Tetrahydrofolate + 2 NAD+ <=> Folate + 2 NADH + 2 H+ (R00937, EC 1.5.1.3). Catalysed by dihydrofolate reductase: Mfl383.
  Folinic acid <=> 5,10-Methenyltetrahydrofolate. ATP + Folinic acid + H+ <=> ADP + Orthophosphate + 5,10-Methenyltetrahydrofolate (R02301, EC 6.3.3.2). Catalysed by 5-formyltetrahydrofolate cyclo-ligase: Mfl250.
  Tetrahydrofolate <=> 10-Formyltetrahydrofolate. L-Methionyl-tRNA + 10-Formyltetrahydrofolate <=> Tetrahydrofolate + N-Formylmethionyl-tRNA (R03940, EC 2.1.2.9). Catalysed by methionyl-tRNA formyltransferase: Mfl409.
  Folate <=> Tetrahydrofolate. Tetrahydrofolate + 2 NADP+ <=> Folate + 2 NADPH + 2 H+ (R00940, EC 1.5.1.3). Catalysed by dihydrofolate reductase: Mfl383.
  Dihydrofolate <=> Folate. Dihydrofolate + NADP+ <=> Folate + NADPH + H+ (R02236, EC 1.5.1.3). Catalysed by dihydrofolate reductase: Mfl383.
  Thiosulfate <=> Sulfite. Thiosulfate + Cyanide ion <=> Sulfite + Thiocyanate (R01931, EC 2.8.1.1). Catalysed by thiosulfate sulfurtransferase: Mfl104.
  Adenosine <=> Adenine. Adenosine + Orthophosphate <=> Adenine + alpha-D-Ribose 1-phosphate (R01561, EC 2.4.2.1). Catalysed by purine-nucleoside phosphorylase: Mfl665.
  AMP <=> Adenine. AMP + Diphosphate <=> Adenine + 5-Phospho-alpha-D-ribose 1-diphosphate (R00190, EC 2.4.2.7). Catalysed by adenine phosphoribosyltransferase: Mfl276.
  dATP <=> dADP. dATP + Pyruvate <=> dADP + Phosphoenolpyruvate (R01138, EC 2.7.1.40). Catalysed by pyruvate kinase: Mfl175.
  dADP <=> dAMP. ATP + dAMP <=> ADP + dADP (R01547, EC 2.7.4.3). Catalysed by adenylate kinase: Mfl144.
  Deoxyadenosine <=> Deoxyinosine. Deoxyadenosine + H2O <=> Deoxyinosine + Ammonia (R02556, EC 3.5.4.4). Catalysed by adenosine deaminase: Mfl215.
  Deoxyadenosine <=> Adenine. Deoxyadenosine + Orthophosphate <=> Adenine + 2-Deoxy-D-ribose 1-phosphate (R02557, EC 2.4.2.1). Catalysed by purine-nucleoside phosphorylase: Mfl665.
  1-(5'-Phosphoribosyl)-5-amino-4-imidazolecarboxamide <=> 5-Amino-4-imidazolecarboxyamide. 1-(5'-Phosphoribosyl)-5-amino-4-imidazolecarboxamide + Diphosphate <=> 5-Amino-4-imidazolecarboxyamide + 5-Phospho-alpha-D-ribose 1-diphosphate (R04378, EC 2.4.2.7). Catalysed by adenine phosphoribosyltransferase: Mfl276.
  Hypoxanthine <=> Deoxyinosine. Deoxyinosine + Orthophosphate <=> Hypoxanthine + 2-Deoxy-D-ribose 1-phosphate (R02748, EC 2.4.2.1). Catalysed by purine-nucleoside phosphorylase: Mfl665.
  IMP <=> Hypoxanthine. IMP + Diphosphate <=> Hypoxanthine + 5-Phospho-alpha-D-ribose 1-diphosphate (R01132, EC 2.4.2.8). Catalysed by hypoxanthine phosphoribosyltransferase: Mfl463.
  IMP <=> GMP. IMP + Ammonia + NADP+ <=> GMP + NADPH + H+ (R01134, EC 1.7.1.7). Catalysed by GMP reductase: Mfl170.
  D-Fructose <=> D-Fructose 6-phosphate. ATP + D-Fructose <=> ADP + D-Fructose 6-phosphate (R00760, EC 2.7.1.4). Catalysed by fructokinase: Mfl514.
  D-Fructose 1-phosphate <=> Glycerone phosphate. D-Fructose 1-phosphate <=> Glycerone phosphate + D-Glyceraldehyde (R02568, EC 4.1.2.13). Catalysed by fructose-bisphosphate aldolase, class II: Mfl644.
  D-Fructose 1-phosphate <=> D-Fructose 1,6-bisphosphate. ATP + D-Fructose 1-phosphate <=> ADP + D-Fructose 1,6-bisphosphate (R13203, EC 2.7.1.56). Catalysed by 1-phosphofructokinase: Mfl180.
  D-Fructose <=> D-Fructose 1-phosphate. Protein N(pi)-phospho-L-histidine + D-Fructose <=> Protein histidine + D-Fructose 1-phosphate (R03232, EC 2.7.1.202). Catalysed by fructose PTS system EIIA component: Mfl181.
  beta-D-Glucose <=> beta-D-Glucose 6-phosphate. ATP + beta-D-Glucose <=> ADP + beta-D-Glucose 6-phosphate (R01600, EC 2.7.1.2). Catalysed by glucokinase: Mfl497.
  alpha-D-Glucose 6-phosphate <=> alpha-D-Glucose. Protein N(pi)-phospho-L-histidine + D-Glucose <=> Protein histidine + alpha-D-Glucose 6-phosphate (R02738, EC 2.7.1.199). Catalysed by sugar PTS system EIIA component: Mfl187, Mfl214.
  Cytidine <=> Uridine. Cytidine + H2O <=> Uridine + Ammonia (R01878, EC 3.5.4.5). Catalysed by cytidine deaminase: Mfl143, Mfl466.
  Cytidine <=> Cytosine. Cytidine + Orthophosphate <=> Cytosine + alpha-D-Ribose 1-phosphate (R02296, EC 2.4.2.2). Catalysed by pyrimidine-nucleoside phosphorylase: Mfl119.
  CMP <=> Cytidine. ATP + Cytidine <=> ADP + CMP (R00513, EC 2.7.1.48). Catalysed by uridine kinase: Mfl306.
  CMP <=> Cytidine. UTP + Cytidine <=> UDP + CMP (R00516). Catalysed by uridine kinase: Mfl306.
  CMP <=> Cytidine. GTP + Cytidine <=> GDP + CMP (R00517, EC 2.7.1.48). Catalysed by uridine kinase: Mfl306.
  CMP <=> Cytidine. dATP + Cytidine <=> dADP + CMP (R01548). Catalysed by uridine kinase: Mfl306.
  CMP <=> Cytidine. dGTP + Cytidine <=> dGDP + CMP (R02091). Catalysed by uridine kinase: Mfl306.
  CMP <=> Cytidine. dCTP + Cytidine <=> dCDP + CMP (R02371). Catalysed by uridine kinase: Mfl306.
  CMP <=> Cytidine. dUTP + Cytidine <=> dUDP + CMP (R02372). Catalysed by uridine kinase: Mfl306.
  CDP <=> CMP. ATP + CMP <=> ADP + CDP (R00512, EC 2.7.4.25). Catalysed by CMP/dCMP kinase: Mfl198.
  dUDP <=> dUMP. ATP + dUMP <=> ADP + dUDP (R02098, EC 2.7.4.9). Catalysed by dTMP kinase: Mfl676.
  dUMP <=> dCMP. dCMP + H2O <=> dUMP + Ammonia (R01663, EC 3.5.4.12). Catalysed by dCMP deaminase: Mfl385.
  L-Serine <=> 5,10-Methylenetetrahydromethanopterin. L-Serine + 5,6,7,8-Tetrahydromethanopterin <=> 5,10-Methylenetetrahydromethanopterin + Glycine + H2O (R09099, EC 2.1.2.1). Catalysed by glycine hydroxymethyltransferase: Mfl106.
  Hydroxyproline <=> L-1-Pyrroline-3-hydroxy-5-carboxylate. Hydroxyproline + NAD+ <=> L-1-Pyrroline-3-hydroxy-5-carboxylate + NADH + H+ (R03291, EC 1.5.1.2). Catalysed by pyrroline-5-carboxylate reductase: Mfl045.
  Hydroxyproline <=> L-1-Pyrroline-3-hydroxy-5-carboxylate. Hydroxyproline + NADP+ <=> L-1-Pyrroline-3-hydroxy-5-carboxylate + NADPH + H+ (R03293, EC 1.5.1.2). Catalysed by pyrroline-5-carboxylate reductase: Mfl045.
  alpha-D-Ribose 1-phosphate <=> D-Ribose 5-phosphate (R01057, EC 5.4.2.2). Catalysed by phosphoglucomutase: Mfl120.
  UMP <=> Uracil. UMP + Diphosphate <=> Uracil + 5-Phospho-alpha-D-ribose 1-diphosphate (R00966, EC 2.4.2.9). Catalysed by uracil phosphoribosyltransferase: Mfl107.
  UMP <=> Uridine. UTP + Uridine <=> UDP + UMP (R00967). Catalysed by uridine kinase: Mfl306.
  UMP <=> Uridine. GTP + Uridine <=> GDP + UMP (R00968, EC 2.7.1.48). Catalysed by uridine kinase: Mfl306.
  UMP <=> Uridine. ITP + Uridine <=> IDP + UMP (R00970). Catalysed by uridine kinase: Mfl306.
  UMP <=> Uridine. dGTP + Uridine <=> dGDP + UMP (R01880). Catalysed by uridine kinase: Mfl306.
  UMP <=> Uridine. dTTP + Uridine <=> dTDP + UMP (R02097). Catalysed by uridine kinase: Mfl306.
  UMP <=> Uridine. dCTP + Uridine <=> dCDP + UMP (R02327). Catalysed by uridine kinase: Mfl306.
  UMP <=> Uridine. dUTP + Uridine <=> dUDP + UMP (R02332). Catalysed by uridine kinase: Mfl306.
  Thiamin diphosphate <=> Thiamin monophosphate. Thiamin diphosphate + H2O <=> Thiamin monophosphate + Orthophosphate (R00615, EC 3.6.1.-). Catalysed by ribosome biogenesis GTPase / thiamine phosphate phosphatase: Mfl222.
  Thiamin diphosphate <=> Thiamin triphosphate. Thiamin diphosphate + ADP <=> Thiamin triphosphate + AMP (R11319, EC 2.7.4.3). Catalysed by adenylate kinase: Mfl144.
  Sucrose <=> D-Glucose + D-Fructose. Sucrose + H2O <=> D-Fructose + D-Glucose (R00801, EC 3.2.1.26). Catalysed by beta-fructofuranosidase: Mfl515, Mfl526.
  alpha,alpha'-Trehalose 6-phosphate <=> D-Glucose. H2O + alpha,alpha'-Trehalose 6-phosphate <=> D-Glucose + D-Glucose 6-phosphate (R00837, EC 3.2.1.93). Catalysed by trehalose-6-phosphate hydrolase: Mfl499.
  Nicotinate D-ribonucleotide <=> Nicotinate. Nicotinate D-ribonucleotide + Diphosphate + ADP + Orthophosphate <=> Nicotinate + 5-Phospho-alpha-D-ribose 1-diphosphate + ATP + H2O + H+ (R01724, EC 6.3.4.21). Catalysed by nicotinate phosphoribosyltransferase: Mfl588.
  Nicotinate <=> Nicotinamide. Nicotinamide + H2O <=> Nicotinate + Ammonia (R01268, EC 3.5.1.19). Catalysed by nicotinamidase/pyrazinamidase: Mfl340.
  Nicotinate D-ribonucleoside <=> Nicotinate. Nicotinate D-ribonucleoside + Orthophosphate <=> Nicotinate + alpha-D-Ribose 1-phosphate + H+ (R02295, EC 2.4.2.1). Catalysed by purine-nucleoside phosphorylase: Mfl665.
  NAD+ <=> NADP+. ATP + NAD+ <=> ADP + NADP+ (R00104, EC 2.7.1.23). Catalysed by NAD+ kinase: Mfl193.
  dGDP <=> dGTP. dGTP + Pyruvate <=> dGDP + Phosphoenolpyruvate (R01858, EC 2.7.1.40). Catalysed by pyruvate kinase: Mfl175.
  dGDP <=> dGMP. ATP + dGMP <=> ADP + dGDP (R02090, EC 2.7.4.8). Catalysed by guanylate kinase: Mfl195.
  dCDP <=> dCMP. ATP + dCMP <=> ADP + dCDP (R01665, EC 2.7.4.25). Catalysed by CMP/dCMP kinase: Mfl198.
  Thymine <=> Thymidine. Thymidine + Orthophosphate <=> Thymine + 2-Deoxy-D-ribose 1-phosphate (R01570, EC 2.4.2.2, 2.4.2.4). Catalysed by pyrimidine-nucleoside phosphorylase: Mfl119.
  Thymidine <=> dTMP. ATP + Thymidine <=> ADP + dTMP (R01567, EC 2.7.1.21). Catalysed by thymidine kinase: Mfl635.
  Tetrahydrobiopterin <=> 7,8-Dihydrobiopterin. Tetrahydrobiopterin + NADP+ <=> 7,8-Dihydrobiopterin + NADPH + H+ (R11765, EC 1.5.1.3). Catalysed by dihydrofolate reductase: Mfl383.
  Propanoate <=> Propanoyl phosphate. ATP + Propanoate <=> ADP + Propanoyl phosphate (R01353, EC 2.7.2.1). Catalysed by acetate kinase: Mfl044.
  D-Tagatose 6-phosphate <=> D-Tagatose 1,6-bisphosphate. D-Tagatose 6-phosphate + ATP <=> D-Tagatose 1,6-bisphosphate + ADP (R03236, EC 2.7.1.11). Catalysed by 6-phosphofructokinase 1: Mfl174.
  D-Tagatose 6-phosphate <=> D-Tagatose 1,6-bisphosphate. CTP + D-Tagatose 6-phosphate <=> CDP + D-Tagatose 1,6-bisphosphate (R03237, EC 2.7.1.11). Catalysed by 6-phosphofructokinase 1: Mfl174.
  D-Tagatose 6-phosphate <=> D-Tagatose 1,6-bisphosphate. UTP + D-Tagatose 6-phosphate <=> UDP + D-Tagatose 1,6-bisphosphate (R03238, EC 2.7.1.11). Catalysed by 6-phosphofructokinase 1: Mfl174.
  D-Tagatose 6-phosphate <=> D-Tagatose 1,6-bisphosphate. ITP + D-Tagatose 6-phosphate <=> IDP + D-Tagatose 1,6-bisphosphate (R03239, EC 2.7.1.11). Catalysed by 6-phosphofructokinase 1: Mfl174.
  3'-Phosphoadenylyl sulfate <=> Adenylyl sulfate. 3'-Phosphoadenylyl sulfate + H2O <=> Adenylyl sulfate + Orthophosphate (R00508, EC 3.1.3.7). Catalysed by bifunctional oligoribonuclease and PAP phosphatase NrnA: Mfl488, Mfl636.
  Raffinose <=> Melibiose. Raffinose + H2O <=> Melibiose + D-Fructose (R02410, EC 3.2.1.26). Catalysed by beta-fructofuranosidase: Mfl515, Mfl526.
  Stachyose <=> D-Gal alpha 1->6D-Gal alpha 1->6D-Glucose. Stachyose + H2O <=> D-Gal alpha 1->6D-Gal alpha 1->6D-Glucose + D-Fructose (R03635, EC 3.2.1.26). Catalysed by beta-fructofuranosidase: Mfl515, Mfl526.
  sn-Glycerol 3-phosphate <=> Glycerone phosphate. sn-Glycerol 3-phosphate + NAD+ <=> Glycerone phosphate + NADH + H+ (R00842, EC 1.1.1.94). Catalysed by glycerol-3-phosphate dehydrogenase (NAD(P)+): Mfl200.
  sn-Glycerol 3-phosphate <=> Glycerone phosphate. sn-Glycerol 3-phosphate + NADP+ <=> Glycerone phosphate + NADPH + H+ (R00844, EC 1.1.1.94). Catalysed by glycerol-3-phosphate dehydrogenase (NAD(P)+): Mfl200.
  sn-Glycerol 3-phosphate <=> 1-Acyl-sn-glycerol 3-phosphate. Acyl phosphate + sn-Glycerol 3-phosphate <=> 1-Acyl-sn-glycerol 3-phosphate + Orthophosphate (R12241, EC 2.3.1.275). Catalysed by acyl phosphate:glycerol-3-phosphate acyltransferase: Mfl337.
  CDP-diacylglycerol <=> Phosphatidylglycerophosphate. CDP-diacylglycerol + sn-Glycerol 3-phosphate <=> CMP + Phosphatidylglycerophosphate (R01801, EC 2.7.8.5). Catalysed by CDP-diacylglycerol---glycerol-3-phosphate 3-phosphatidyltransferase: Mfl663.
  Cardiolipin <=> Phosphatidylglycerol. 2 Phosphatidylglycerol <=> Cardiolipin + Glycerol (R07390, EC 2.7.8.-). Catalysed by cardiolipin synthase A/B: Mfl626.
  D-Glucose 6-phosphate <=> D-Glucose. ATP + D-Glucose <=> ADP + D-Glucose 6-phosphate (R00299, EC 2.7.1.2). Catalysed by glucokinase: Mfl497.
  D-Glucose 6-phosphate <=> D-Fructose 6-phosphate (R00771, EC 5.3.1.9). Catalysed by glucose-6-phosphate isomerase: Mfl254.
  Cys-Gly <=> Glycine + L-Cysteine. Cys-Gly + H2O <=> L-Cysteine + Glycine (R00899, EC 3.4.11.1). Catalysed by leucyl aminopeptidase: Mfl070, Mfl071, Mfl072.
  R-S-Cysteinylglycine <=> S-Substituted L-cysteine. R-S-Cysteinylglycine + H2O <=> S-Substituted L-cysteine + Glycine (R04951, EC 3.4.11.1). Catalysed by leucyl aminopeptidase: Mfl070, Mfl071, Mfl072.
  ITP <=> IMP. ITP + H2O <=> IMP + Diphosphate (R00720, EC 3.6.1.66). Catalysed by XTP/dITP diphosphohydrolase: Mfl375.
  D-Ribose <=> D-Ribose 5-phosphate. ATP + D-Ribose <=> ADP + D-Ribose 5-phosphate (R01051, EC 2.7.1.15). Catalysed by ribokinase: Mfl642.
  (R)-S-Lactoylglutathione <=> (R)-Lactate. (R)-S-Lactoylglutathione + H2O <=> Glutathione + (R)-Lactate (R01736, EC 3.1.2.6). Catalysed by hydroxyacylglutathione hydrolase: Mfl656.
  Nicotinamide-beta-riboside <=> Nicotinamide. Nicotinamide-beta-riboside + Orthophosphate <=> Nicotinamide + alpha-D-Ribose 1-phosphate (R02294, EC 2.4.2.1). Catalysed by purine-nucleoside phosphorylase: Mfl665.
  Nicotinamide D-ribonucleotide <=> NAD+. ATP + Nicotinamide D-ribonucleotide <=> Diphosphate + NAD+ (R00137, EC 2.7.7.18). Catalysed by nicotinate-nucleotide adenylyltransferase: Mfl373.
  Nicotinamide D-ribonucleotide <=> Nicotinate D-ribonucleotide. Nicotinamide D-ribonucleotide + H2O <=> Nicotinate D-ribonucleotide + Ammonia (R02322, EC 3.5.1.42). Catalysed by nicotinamide-nucleotide amidase: Mfl205.
  Deoxycytidine <=> Deoxyuridine. Deoxycytidine + H2O <=> Deoxyuridine + Ammonia (R02485, EC 3.5.4.5). Catalysed by cytidine deaminase: Mfl143, Mfl466.
  Deoxyuridine <=> dUMP. ATP + Deoxyuridine <=> ADP + dUMP (R02099, EC 2.7.1.21). Catalysed by thymidine kinase: Mfl635.
  Deoxyuridine <=> Uracil. Deoxyuridine + Orthophosphate <=> Uracil + 2-Deoxy-D-ribose 1-phosphate (R02484, EC 2.4.2.2, 2.4.2.4, 2.4.2.1). Catalysed by pyrimidine-nucleoside phosphorylase: Mfl119; purine-nucleoside phosphorylase: Mfl665.
  beta-D-Fructose 6-phosphate <=> alpha-D-Glucose 6-phosphate. alpha-D-Glucose 6-phosphate <=> beta-D-Fructose 6-phosphate (R02740, EC 5.3.1.9). Catalysed by glucose-6-phosphate isomerase: Mfl254.
  2-Deoxy-D-ribose 5-phosphate <=> D-Glyceraldehyde 3-phosphate. 2-Deoxy-D-ribose 5-phosphate <=> D-Glyceraldehyde 3-phosphate + Acetaldehyde (R01066, EC 4.1.2.4). Catalysed by deoxyribose-phosphate aldolase: Mfl121, Mfl639.
  2-Deoxy-D-ribose 5-phosphate <=> Deoxyribose. 2-Deoxy-D-ribose 5-phosphate + ADP <=> Deoxyribose + ATP (R02750, EC 2.7.1.15). Catalysed by ribokinase: Mfl642.
  XTP <=> Xanthosine 5'-phosphate. XTP + H2O <=> Xanthosine 5'-phosphate + Diphosphate (R02720, EC 3.6.1.66). Catalysed by XTP/dITP diphosphohydrolase: Mfl375.
  3-Mercaptolactate <=> Mercaptopyruvate. 3-Mercaptolactate + NAD+ <=> Mercaptopyruvate + NADH + H+ (R03104, EC 1.1.1.27). Catalysed by L-lactate dehydrogenase: Mfl596.
  2',3'-Cyclic AMP <=> 3'-AMP. 2',3'-Cyclic AMP + H2O <=> 3'-AMP (R03537, EC 3.1.4.16). Catalysed by 2',3'-cyclic-nucleotide 2'-phosphodiesterase: Mfl239.
  2',3'-Cyclic UMP <=> 3'-UMP. 2',3'-Cyclic UMP + H2O <=> 3'-UMP (R03538, EC 3.1.4.16). Catalysed by 2',3'-cyclic-nucleotide 2'-phosphodiesterase: Mfl239.
  D-Allose 6-phosphate <=> D-Allulose 6-phosphate (R09030, EC 5.3.1.6). Catalysed by ribose 5-phosphate isomerase B: Mfl105.
  L-Selenocysteine <=> L-Alanine + Hydrogen selenide. L-Selenocysteine + Reduced acceptor <=> Hydrogen selenide + L-Alanine + Acceptor (R03599, EC 4.4.1.16). Catalysed by cysteine desulfurase / selenocysteine lyase: Mfl248.
  Glutaminyl-tRNA <=> L-Glutamyl-tRNA(Gln). Glutaminyl-tRNA + L-Glutamate + Orthophosphate + ADP <=> L-Glutamyl-tRNA(Gln) + L-Glutamine + ATP + H2O (R03905, EC 6.3.5.7). Catalysed by aspartyl-tRNA(Asn)/glutamyl-tRNA(Gln) amidotransferase subunit A: Mfl162; aspartyl-tRNA(Asn)/glutamyl-tRNA(Gln) amidotransferase subunit B: Mfl163; aspartyl-tRNA(Asn)/glutamyl-tRNA(Gln) amidotransferase subunit C: Mfl161.
  L-Glutamyl-tRNA(Gln) <=> L-Glutamate. ATP + L-Glutamate + tRNA(Gln) <=> AMP + Diphosphate + L-Glutamyl-tRNA(Gln) (R03651, EC 6.1.1.24). Catalysed by nondiscriminating glutamyl-tRNA synthetase: Mfl651.
  2',3'-Cyclic CMP <=> 3'-CMP. 2',3'-Cyclic CMP + H2O <=> 3'-CMP (R03929, EC 3.1.4.16). Catalysed by 2',3'-cyclic-nucleotide 2'-phosphodiesterase: Mfl239.
  L-Selenomethionine <=> Selenomethionyl-tRNA(Met). ATP + L-Selenomethionine + tRNA(Met) <=> AMP + Diphosphate + Selenomethionyl-tRNA(Met) (R04773, EC 6.1.1.10). Catalysed by methionyl-tRNA synthetase: Mfl036.
  2',3'-Cyclic GMP <=> Guanosine 3'-phosphate. 2',3'-Cyclic GMP + H2O <=> Guanosine 3'-phosphate (R05135, EC 3.1.4.16). Catalysed by 2',3'-cyclic-nucleotide 2'-phosphodiesterase: Mfl239.
  (R)-Lipoate <=> Lipoyl-AMP. ATP + (R)-Lipoate <=> Diphosphate + Lipoyl-AMP (R07770, EC 6.3.1.20). Catalysed by lipoate---protein ligase: Mfl038.
  scyllo-Inositol <=> 2,4,6/3,5-Pentahydroxycyclohexanone. scyllo-Inositol + NADP+ <=> 2,4,6/3,5-Pentahydroxycyclohexanone + NADPH + H+ (R09954, EC 1.1.1.-). Catalysed by scyllo-inositol 2-dehydrogenase (NADP+): Mfl208.
  (R)-Lipoate <=> Enzyme N6-(lipoyl)lysine. ATP + (R)-Lipoate + [Lipoyl-carrier protein]-L-lysine <=> Protein N6-(lipoyl)lysine + AMP + Diphosphate (R11143, EC 6.3.1.20). Catalysed by lipoate---protein ligase: Mfl038.
  Acyl-[acyl-carrier protein] <=> Acyl phosphate. Acyl-[acyl-carrier protein] + Orthophosphate <=> Acyl phosphate + Acyl-carrier protein (R12240, EC 2.3.1.274). Catalysed by phosphate acyltransferase: Mfl230.
  (R)-Lipoate <=> Lipoylprotein. ATP + (R)-Lipoate + Glycine cleavage system H <=> Lipoylprotein + AMP + Diphosphate (R12433, EC 6.3.1.20). Catalysed by lipoate---protein ligase: Mfl038.
  Dihydrolipoate <=> Dihydrolipoyl-AMP. ATP + Dihydrolipoate <=> Dihydrolipoyl-AMP + Diphosphate (R12434). Catalysed by lipoate---protein ligase: Mfl038.

Other genes on the map
  Mfl109: ATP synthase subunit A [K02108]
  Mfl111: ATP synthase subunit B [K02109]
  Mfl110: ATP synthase subunit C [K02110]
  Mfl113: ATP synthase alpha chain [K02111; EC 7.1.2.2, 7.2.2.1]
  Mfl115: ATP synthase beta chain [K02112; EC 7.1.2.2, 7.2.2.1]
  Mfl112: ATP synthase delta chain [K02113]
  Mfl116: ATP synthase epsilon chain [K02114]
  Mfl114: ATP synthase gamma chain [K02115]

Modules complete in this genome
  Glycolysis, core module involving three-carbon compounds (M00002)
  PRPP biosynthesis, ribose-5P => PRPP (M00005)
  Glycolysis (Embden-Meyerhof pathway), glucose => pyruvate (M00001)
  F-type ATPase, prokaryotes and chloroplasts (M00157)
  Phosphate acetyltransferase-acetate kinase pathway, acetyl-CoA => acetate (M00579)
  Pyruvate oxidation, pyruvate => acetyl-CoA (M00307)

Related pathways
  Glycolysis / Gluconeogenesis; Citrate cycle (TCA cycle); Pentose phosphate pathway; Fructose and mannose metabolism; Galactose metabolism; Oxidative phosphorylation; Purine metabolism; Pyrimidine metabolism; Alanine, aspartate and glutamate metabolism; Glycine, serine and threonine metabolism; Cysteine and methionine metabolism; Valine, leucine and isoleucine degradation; Arginine and proline metabolism; Taurine and hypotaurine metabolism; Selenocompound metabolism; Glutathione metabolism; Starch and sucrose metabolism; Amino sugar and nucleotide sugar metabolism; Glycerolipid metabolism; Inositol phosphate metabolism; Glycerophospholipid metabolism; Pyruvate metabolism; Glyoxylate and dicarboxylate metabolism; Propanoate metabolism; One carbon pool by folate; Methane metabolism; Thiamine metabolism; Riboflavin metabolism; Nicotinate and nicotinamide metabolism; Pantothenate and CoA biosynthesis; Lipoic acid metabolism; Folate biosynthesis
